Generated by homology with MetaCyc database (JunGeng/Microbiota-D3): L-lysine biosynthesis III
Organism: Bifidobacterium longum NCC2705
5 reactions and 6 genes.

reaction | equation | compartment | EC | gene rule | PMID
4-hydroxy-tetrahydrodipicolinate synthase | L-aspartate 4-semialdehyde + pyruvate → (2S,4S)-4-hydroxy-2,3,4,5-tetrahydrodipicolinate + H+ + H2O | system | 4.3.3.7 | NP_696362.1 | 20503968
4-hydroxy-tetrahydrodipicolinate reductase | (2S,4S)-4-hydroxy-2,3,4,5-tetrahydrodipicolinate + NADH-P-OR-NOP + H+ → (S)-2,3,4,5-tetrahydrodipicolinate + NAD(P)+ + H2O | system | 1.17.1.8 | NP_696363.1 | 4378965
diaminopimelate decarboxylase | meso-diaminopimelate + H+ → CO2 + L-lysine | system | 4.1.1.20 | NP_696438.1 | -
aspartate kinase;aspartokinase | ATP + L-aspartate → ADP + L-aspartyl-4-phosphate | system | 2.7.2.4 | NP_695686.1 or NP_695687.1 | -
aspartate semialdehyde dehydrogenase;aspartate-beta-semialdehyde dehydrogenase;aspartate-semialdehyde dehydrogenase | L-aspartate 4-semialdehyde + NADP+ + phosphate ⇌ L-aspartyl-4-phosphate + NADPH + H+ | system | 1.2.1.11 | NP_695685.1 | -